One subsystem of 964.22 (emmamglass/ProbioticsAndWomensHealth), a genome-scale metabolic model of Herbaspirillum seropedicae: 10 reactions and 10 genes.
The model file names no subsystems; reactions are grouped by the subsystem or pathway that their identifiers have in BiGG, VMH, KEGG or MetaCyc, so a group may be only a fragment of its pathway.
Identifiers like hse:Hsero_4767 are KEGG genes, often of other species, which seem to stand in for this genome's matching genes.

1. GTP 7,8-8,9-dihydrolase (diphosphate-forming), EC 3.5.4.25
   3 H2O + GTP -> 2,5-Diamino-6-(5'-phosphoribosylamino)-4-pyrimidineone + PPi + Formate + 3 H+  (cytosol)
   Genes: hse:Hsero_4767 or hse:Hsero_3586 or nfv:FAH67_02145

2. 2,5-Diamino-6-hydroxy-4-(5-phosphoribosylamino)-pyrimidine 2-aminohydrolase, EC 3.5.4.26
   H2O + H+ + 2,5-Diamino-6-(5'-phosphoribosylamino)-4-pyrimidineone -> 5-Amino-6--5-phosphoribosylaminouracil + NH3  (cytosol)
   Genes: hsz:ACP92_18215

3. 5-Amino-6-(5-Phosphoribitylamino)Uracil:Nadp+ 1'-Oxidoreductase, EC 1.1.1.193
   5-Amino-6--5-phosphoribitylaminouracil + NADP <-> NADPH + H+ + 5-Amino-6--5-phosphoribosylaminouracil  (cytosol)
   Genes: hsz:ACP92_18215

4. 3,4-Dihydroxy-2-butanone 4-phosphate synthase, EC 4.1.99.12
   D-Ribulose5-phosphate -> 3-4-dihydroxy-2-butanone4-phosphate + Formate + H+  (cytosol)
   Genes: hse:Hsero_3586 or nfv:FAH67_02145

5. 5-amino-6-(D-ribitylamino)uracil butanedionetransferase, EC 2.5.1.78
   4--1-D-Ribitylamino-5-aminouracil + 3-4-dihydroxy-2-butanone4-phosphate -> 6-7-Dimethyl-8--1-D-ribityllumazine + 2 H2O + Phosphate + H+  (cytosol)
   Genes: hse:Hsero_3585 or hse:Hsero_1967

6. 6,7-Dimethyl-8-(1-D-ribityl)lumazine:6,7-dimethyl-8-(1-D-ribityl), EC 2.5.1.9
   H+ + 2 6-7-Dimethyl-8--1-D-ribityllumazine -> Riboflavin + 4--1-D-Ribitylamino-5-aminouracil  (cytosol)
   Genes: hse:Hsero_3655

7. ATP:riboflavin 5'-phosphotransferase, EC 2.7.1.26
   Riboflavin + ATP <-> ADP + FMN  (cytosol)
   Genes: hse:Hsero_1405 or sbr:SY1_23010

8. ATP:FMN adenylyltransferase, EC 2.7.7.2
   ATP + FMN -> PPi + FAD  (cytosol)
   Genes: hse:Hsero_1405 or sbr:SY1_23010

9. Fmn Hydrolase, EC 3.1.3.-, 3.1.3.102, 3.1.3.2
   H2O + FMN -> Phosphate + H+ + Riboflavin  (cytosol)
   Genes: hse:Hsero_0610

10. 5-amino-6-(5-phosphoribitylamino)uracil phosphatase, EC 3.1.3.-, 3.1.3.104
   H2O + 5-Amino-6--5-phosphoribitylaminouracil -> Phosphate + 4--1-D-Ribitylamino-5-aminouracil  (cytosol)
   Genes: hse:Hsero_0610

Subsystem: Riboflavin metabolism